SRR9206407.asm1 (Gibbons-Lab/2021_microbiome_course_data): Amino Acid Metabolism
Organism: an organism or community that the file does not name
52 reactions and 23 genes.
The model file names no subsystems; reactions are grouped by the subsystem or pathway that their identifiers have in BiGG, VMH, KEGG or MetaCyc, so a group may be only a fragment of its pathway.

1. 2-Acetolactate methylmutase
   (S)-2-Acetolactate => 2-Oxo-3-hydroxyisovalerate  (cytosol)
   Genes: k141_66_76

2. (R)-2,3-Dihydroxy-3-methylbutanoate:NADP+ oxidoreductase
   (R)-2,3-Dihydroxy-3-methylbutanoate + NADP+ <=> 2-Oxo-3-hydroxyisovalerate + H+ + NADPH  (cytosol)
   Genes: k141_66_76

3. 2 methylbutanal dehydrogenase acid forming
   2 methylbutyraldehyde + H2O + NAD+ <=> 2 methyl butanoic acid + 2 H+ + NADH  (cytosol)

4. Acetolactate synthase, EC 2.2.1.6
   (S)-2-Acetolactate + Thiamine diphosphate <=> Hydroxy ethyl Thiamin diphosphate + Pyruvate  (cytosol)
   Genes: k141_66_73

5. O3-Acetyl-L-serine acetate-lyase (adding hydrogen sulfide)
   O-Acetyl-L-serine + Reduced thioredoxin + Thiosulfate => Acetate + L-Cysteine + Sulfite + Oxidized thioredoxin + H+  (cytosol)
   Genes: k141_49_86

6. Aspartate transaminase
   2-Oxoglutarate + L-Cysteine => L-Glutamate + Mercaptopyruvate  (cytosol)
   Genes: k141_14_39

7. Aminopeptidase
   Ala L glu L + H2O <=> L-Alanine + L-Glutamate  (cytosol)
   Genes: k141_66_153

8. L-alanine dehydrogenase, EC 1.4.1.1
   L-Alanine + H2O + NAD+ => H+ + NADH + Ammonium + Pyruvate  (cytosol)
   Genes: k141_24_44
   Rhea 18405, 18406; KEGG R00396; MetaNetX MNXR95687

9. Aminopeptidase
   Ala-Gln + H2O <=> L-Alanine + L-Glutamine  (cytosol)
   Genes: k141_66_153

10. Aminopeptidase
   Ala L asp L + H2O <=> L-Alanine + L-Aspartate  (cytosol)
   Genes: k141_66_153

11. Aminopeptidase
   H2O + H+ + Met L ala L C8H16N2O3S <=> L-Alanine + L-Methionine  (cytosol)
   Genes: k141_66_153

12. Aminopeptidase
   Ala-L-Thr-L + H2O <=> L-Alanine + L-Threonine  (cytosol)
   Genes: k141_66_153

13. Aminopeptidase
   L-alanylglycine + H2O <=> L-Alanine + Glycine  (cytosol)
   Genes: k141_66_153

14. Aminopeptidase
   Ala-Leu + H2O <=> L-Alanine + L-Leucine  (cytosol)
   Genes: k141_66_153

15. Aminopeptidase
   Ala-His + H2O <=> L-Alanine + L-Histidine  (cytosol)
   Genes: k141_66_153

16. Gly-Leu aminopeptidase
   Gly-Leu + H2O <=> Glycine + L-Leucine + H+  (cytosol)
   Genes: k141_66_153

17. Aminopeptidase
   Gly asn L + H2O <=> L-Asparagine + Glycine  (cytosol)
   Genes: k141_66_153

18. Aminopeptidase
   Gly asp L + H2O <=> L-Aspartate + Glycine  (cytosol)
   Genes: k141_66_153

19. Argininosuccinate synthase, reversible
   L-Aspartate + ATP + L-Citrulline => AMP + N(omega)-(L-Arginino)succinate + Diphosphate + H+  (cytosol)
   Genes: k141_56_92

20. L-Aspartate 2-oxoglutarate aminotransferase
   L-Arogenate + Oxaloacetate <=> L-Aspartate + Prephenate + H+  (cytosol)
   Genes: k141_4_3

21. Aminopeptidase
   Gly-Gln + H2O <=> L-Glutamine + Glycine  (cytosol)
   Genes: k141_66_153

22. Carbamoyl-phosphate synthase (glutamine-hydrolysing)
   2 ATP + L-Glutamine + H2O + Bicarbonate => 2 ADP + Carbamoyl phosphate + L-Glutamate + 2 H+ + Phosphate  (cytosol)
   Genes: k141_49_22 and k141_49_23

23. Aminopeptidase
   Gly glu L + H2O <=> L-Glutamate + Glycine  (cytosol)
   Genes: k141_66_153

24. Aminopeptidase
   Gly-Met + H2O <=> Glycine + L-Methionine  (cytosol)
   Genes: k141_66_153

25. Gly-Cys aminopeptidase
   Gly-Cys + H2O <=> L-Cysteine + Glycine + H+  (cytosol)
   Genes: k141_66_153

26. Gly-Phe aminopeptidase
   Gly-Phe + H2O <=> Glycine + L-Phenylalanine + H+  (cytosol)
   Genes: k141_66_153

27. Gly-Try aminopeptidase
   Gly-Tyr + H2O <=> Glycine + L-Tyrosine + H+  (cytosol)
   Genes: k141_66_153

28. Aminopeptidase
   Gly pro L C7H12N2O3 + H2O => Glycine + H+ + L-Proline  (cytosol)
   Genes: k141_66_153

29. Aminopeptidase
   H2O + Lysine-glutamine-glycine tripeptide => L-Glutamate + Glycine + L-Lysine  (cytosol)
   Genes: k141_66_153

30. Aminopeptidase
   Glycine-glycine-glutamine tripeptide + H2O => L-Glutamine + 2 Glycine  (cytosol)
   Genes: k141_66_153

31. Aminopeptidase
   H2O + Serine-glutamine-glycine tripeptide => L-Glutamate + Glycine + L-Serine  (cytosol)
   Genes: k141_66_153

32. Aspartate-semialdehyde dehydrogenase
   4-Phospho-L-aspartate + NADPH + H+ <=> L-Aspartate 4-semialdehyde + NADP+ + Phosphate  (cytosol)
   Genes: k141_26_74

33. Carboxyspermidine dehydrogenase, EC 1.5.1.43
   L-Aspartate 4-semialdehyde + H+ + NADPH + Putrescine => Carboxyspermidine + H2O + NADP+  (cytosol)
   Genes: k141_39_35
   Rhea 34111, 34112; KEGG R09079; MetaNetX MNXR96936

34. Carboxynorspermidine decarboxylase, EC 4.1.1.96
   Carboxyspermidine + H+ => CO2 + Spermidine  (cytosol)
   Genes: k141_58_9
   Rhea 34095, 34096; KEGG R09081; MetaNetX MNXR96935

35. Cystathionine gamma-lyase
   O-Acetyl-L-serine + L-Homocysteine => Acetate + L-Cystathionine + H+  (cytosol)
   Genes: k141_61_226

36. 3-deoxy-D-arabino-heptulosonate 7-phosphate synthetase
   D-Erythrose 4-phosphate + H2O + Phosphoenolpyruvate => 2-Dehydro-3-deoxy-D-arabino-heptonate 7-phosphate + Phosphate  (cytosol)
   Genes: k141_7_39

37. Homocitrate synthase
   Acetyl-CoA + 2-Oxoglutarate + H2O + 2 H+ => CoA + 2 Hydroxybutane 1 2 4 tricarboxylate C7H7O7  (cytosol)
   Genes: k141_60_2 or k141_60_5
   MetaNetX MNXR100572

38. 3-isopropylmalate dehydrogenase
   3-Carboxy-2-hydroxy-4-methylpentanoate + NAD+ => (2S)-2-isopropyl-3-oxosuccinate + H+ + NADH  (cytosol)
   Genes: k141_60_6

39. (2S)-2-isopropyl-3-oxosuccinate decarboxylation (spontaneous)
   (2S)-2-isopropyl-3-oxosuccinate + H+ => 4-Methyl-2-oxopentanoate + CO2  (cytosol)

40. LL-diaminopimelate aminotransferase, EC 2.6.1.83
   LL-2,6-Diaminoheptanedioate + 2-Oxoglutarate => L-Glutamate + H2O + H+ + 2,3,4,5-Tetrahydrodipicolinate  (cytosol)
   Genes: k141_4_3
   Rhea 23988, 23989; KEGG R07613; MetaNetX MNXR97144

41. L-Histidinol NAD oxidoreductase
   L-Histidinol + NAD+ => H+ + L-Histidinal + NADH  (cytosol)
   Genes: k141_16_78

42. L-Histidinal NAD oxidoreductase
   H2O + L-Histidinal + NAD+ => 2 H+ + L-Histidine + NADH  (cytosol)
   Genes: k141_16_78

43. Phosphoribosyl-ATP pyrophosphatase
   H2O + 1-(5-Phosphoribosyl)-ATP => Diphosphate + 1-(5-Phosphoribosyl)-AMP + H+  (cytosol)
   Genes: k141_59_46

44. 2 oxobutanoyl coa phosphotransacetylation
   2-Methylbutanoyl-CoA + Phosphate => 2 methylbutanoyl p + CoA  (cytosol)
   Genes: k141_26_47

45. 2 methylbutanoyl p acyl kinase
   2 methylbutanoyl p + ADP => 2 methyl butanoic acid + ATP  (cytosol)
   Genes: k141_26_46

46. Isovaleryl coa phosphotransacetylation
   Isovaleryl-CoA + Phosphate => CoA + Isovaleryl phosphate  (cytosol)
   Genes: k141_26_47

47. Isovaleryl p acyl kinase
   ADP + Isovaleryl phosphate => 3 methylbutanoic acid + ATP  (cytosol)
   Genes: k141_26_46

48. Isobutyryl phosphotransacetylase
   Isobutyryl-CoA + Phosphate => CoA + Isobutyryl phosphate  (cytosol)
   Genes: k141_26_47

49. Isobutyryl p acyl kinase
   ADP + Isobutyryl phosphate => 2 methylpropanoic acid + ATP  (cytosol)
   Genes: k141_26_46

50. 2 methylpropanoic acid transport H symport
   2 methylpropanoic acid [cytosol] + H+ [cytosol] <=> 2 methylpropanoic acid [extracellular space] + H+ [extracellular space]

51. Shikimate kinase
   ATP + Shikimate => ADP + Shikimate 5-phosphate + H+  (cytosol)
   Genes: k141_22_102

52. Phosphoserine:homoserine phosphotransferase
   L-Homoserine + O-Phospho-L-serine => O-Phospho-L-homoserine + L-Serine  (cytosol)
   MetaNetX MNXR104599